Purine and Pyrimidine Biosynthesis in Homo sapiens
Subsystem of OVCAR_4_Zielinski_2017_core (PhysiCelldFBA/dfba_sbml_models), a genome-scale metabolic model of Homo sapiens. It holds 14 reactions and 12 genes.
The model file names no subsystems; reactions are grouped by the subsystem or pathway that their identifiers have in BiGG, VMH, KEGG or MetaCyc, so a group may be only a fragment of its pathway.

1. adenylosuccinate synthase, EC 6.3.4.4
   L-Aspartate + GTP + IMP → N6-(1,2-Dicarboxyethyl)-AMP + GDP + 2 H+ + Phosphate  (cytosol)
   Genes: ADSS2 or ADSS1 or ADSS1

2. phosphoribosylaminoimidazolecarboxamide formyltransferase, EC 2.1.2.3
   10-Formyltetrahydrofolate + 5-Amino-1-(5-Phospho-D-ribosyl)imidazole-4-carboxamide ⇌ 5-Formamido-1-(5-phospho-D-ribosyl)imidazole-4-carboxamide + 5,6,7,8-Tetrahydrofolate  (cytosol)
   Genes: ATIC

3. IMP cyclohydrolase, EC 2.1.2.3, 3.5.4.10
   H2O + IMP ⇌ 5-Formamido-1-(5-phospho-D-ribosyl)imidazole-4-carboxamide  (cytosol)
   Genes: ATIC

4. phosphoribosylglycinamide formyltransferase, EC 2.1.2.2
   10-Formyltetrahydrofolate + N1-(5-Phospho-D-ribosyl)glycinamide ⇌ N2-Formyl-N1-(5-phospho-D-ribosyl)glycinamide + H+ + 5,6,7,8-Tetrahydrofolate  (cytosol)
   Genes: GART or GART

5. phosphoribosylformylglycinamidine synthase, EC 6.3.5.3
   ATP + N2-Formyl-N1-(5-phospho-D-ribosyl)glycinamide + L-Glutamine + H2O → ADP + 2-(Formamido)-N1-(5-phospho-D-ribosyl)acetamidine + L-Glutamate + H+ + Phosphate  (cytosol)
   Genes: PFAS

6. phosphoribosylaminoimidazole synthase, EC 6.3.3.1
   ATP + 2-(Formamido)-N1-(5-phospho-D-ribosyl)acetamidine → ADP + 5-amino-1-(5-phospho-D-ribosyl)imidazole + 2 H+ + Phosphate  (cytosol)
   Genes: GART or GART

7. CTP synthase (glutamine), EC 6.3.4.2
   ATP + L-Glutamine + H2O + UTP → ADP + CTP + L-Glutamate + 2 H+ + Phosphate  (cytosol)
   Genes: CTPS2 or CTPS2

8. dihydroorotase, EC 3.5.2.3
   (S)-Dihydroorotate + H2O ⇌ N-Carbamoyl-L-aspartate + H+  (cytosol)
   Genes: CAD

9. IMP dehydrogenase, EC 1.1.1.205
   H2O + IMP + NAD+ → H+ + NADH + Xanthosine 5'-phosphate  (cytosol)
   Genes: IMPDH1 or IMPDH1 or IMPDH2

10. GMP synthase, EC 6.3.5.2
   ATP + L-Glutamine + H2O + Xanthosine 5'-phosphate → AMP + L-Glutamate + GMP + 2 H+ + Diphosphate  (cytosol)
   Genes: GMPS

11. orotidine-5'-phosphate decarboxylase, EC 4.1.1.23
   H+ + Orotidine 5'-phosphate → CO2 + UMP  (cytosol)
   Genes: UMPS

12. orotate phosphoribosyltransferase, EC 2.4.2.10
   Orotidine 5'-phosphate + Diphosphate ⇌ Orotate + 5-Phospho-alpha-D-ribose 1-diphosphate  (cytosol)
   Genes: UMPS

13. glutamine phosphoribosyldiphosphate amidotransferase, EC 2.4.2.14
   L-Glutamine + H2O + 5-Phospho-alpha-D-ribose 1-diphosphate → L-Glutamate + Diphosphate + 5-Phospho-beta-D-ribosylamine  (cytosol)
   Genes: PPAT

14. phosphoribosylglycinamide synthase, EC 6.3.4.13
   ATP + Glycine + 5-Phospho-beta-D-ribosylamine ⇌ ADP + N1-(5-Phospho-D-ribosyl)glycinamide + H+ + Phosphate  (cytosol)
   Genes: GART or GART